Butanoate metabolism in Yarrowia lipolytica
Subsystem of Genome-scale model of Yarrowia lipolytica W29 (yhong075-sketch/iyali26_gem), a genome-scale metabolic model of Yarrowia lipolytica. It holds 5 reactions and 3 genes.

1. 4-aminobutanoate:2-oxoglutarate aminotransferase, EC 2.6.1.19
   2-oxoglutarate + 4-Aminobutanoate <-> L-glutamate + Succinate semialdehyde + H+_p+1  (cytoplasm)
   Genes: YALI1_E21915g [YALI1E21915g]

2. Succinate-semialdehyde:NADP+ oxidoreductase, EC 1.2.1.16
   H2O + NADP(+)_C21H28N7O17P3 + Succinate semialdehyde -> NADPH + succinate  (cytoplasm)
   Genes: YALI1_F33681g [YALI1F33681g]

3. glutamate decarboxylase, EC 4.1.1.15
   L-glutamate -> CO2 + gamma-aminobutyrate  (cytoplasm)
   Genes: YALI1_F11827g [YALI1F11827g]

4. 4-aminobutyrate transaminase, EC 2.6.1.19
   2-oxoglutarate + gamma-aminobutyrate -> L-glutamate + succinic semialdehyde + H+_p+1  (cytoplasm)
   Genes: YALI1_E21915g [YALI1E21915g]

5. succinate-semialdehyde dehydrogenase (NADP), EC 1.2.1.16
   H2O + NADP(+)_C21H28N7O17P3 + succinic semialdehyde -> NADPH + succinate  (cytoplasm)
   Genes: YALI1_F33681g [YALI1F33681g]